A KEGG organism pathway
Organism: Chryseobacterium sp. PCH239 (Prokaryotes > Bacteria > Bacteroidota > Chryseobacterium)
Derived from the reference map by orthology, which does not show that the pathway is active here.

Reactions:
* D-Glucose 1-phosphate => dTDP-glucose. dTTP + D-Glucose 1-phosphate <=> Diphosphate + dTDP-glucose (R02328, EC 2.7.7.24). Catalysed by glucose-1-phosphate thymidylyltransferase: KBP46_12015, rfbA (KBP46_13160).
* dTDP-glucose => dTDP-4-oxo-6-deoxy-D-glucose. dTDP-glucose <=> dTDP-4-oxo-6-deoxy-D-glucose + H2O (R06513, EC 4.2.1.46). Catalysed by dTDP-glucose 4,6-dehydratase: rfbB (KBP46_13155).

Name of this pathway: Acarbose and validamycin biosynthesis - Chryseobacterium sp. PCH239
KEGG pathway chrh00525
Class: Metabolism > Biosynthesis of other secondary metabolites
